One subsystem of Path2Models BMID000000141504, a genome-scale metabolic model of Francisella tularensis subsp. holarctica (strain OSU18): 3 reactions and 3 genes.
The model assigns no subsystems; reactions are grouped by the KEGG pathway of their KEGG reaction, so a group may be only a fragment of its pathway. Arrows are two-way because the pipeline did not curate directions.

1. L-lysine carboxy-lyase (cadaverine-forming), EC 4.1.1.18
   H(+) + L-lysinium(1+) <-> CO(2) + cadaverine  (intracellular)
   Genes: FTH_0474

2. L-Phenylalanine:2-oxoglutarate aminotransferase, EC 2.6.1.1, 2.6.1.24, 2.6.1.42, 2.6.1.5, 2.6.1.57, 2.6.1.58, 2.6.1.60, 2.6.1.7, 2.6.1.9
   2-oxoglutarate + L-phenylalanine <-> keto-phenylpyruvate + L-glutamate  (intracellular)
   Genes: FTH_0378 or FTH_0783

3. L-phenylalanine:pyruvate aminotransferase, EC 2.6.1.58
   pyruvate + L-phenylalanine <-> keto-phenylpyruvate + L-alanine zwitterion  (intracellular)
   Genes: FTH_0378 or FTH_0783

Genes: FTH_0474, FTH_0378, FTH_0783

Subsystem: Tropane, piperidine and pyridine alkaloid biosynthesis